One subsystem of model_rs_dm (Subasree514/Flux_Simulations), a genome-scale metabolic model of an organism or community that the file does not name: 4 reactions.

reaction | equation | compartment | EC | gene rule | PMID
NADH-DEHYDROG-A-RXN:NADH dehydrogenase (ubiquinone) | NADH [mitochondrion] + 5 H+ [mitochondrion] + UBIQUINONE [mitochondrion innermembrane interacting with inter membrane space] => NAD [mitochondrion] + 4 H+ [cytoplasm] + UBIQUINOL [mitochondrion innermembrane interacting with inter membrane space] | several | 1.6.5.3 | - | -
NADH-DEHYDROG-A-RXN:NADH dehydrogenase (ubiquinone) | NADH [mitochondrion] + 5 H+ [mitochondrion] + UBIQUINONE [mitochondrion innermembrane interacting with cristal space] => NAD [mitochondrion] + 4 H+ [mitochondrial intermembrane space] + UBIQUINOL [mitochondrion innermembrane interacting with cristal space] | several | 1.6.5.3 | - | -
NADH-KINASE-RXN:NIL | ATP + NADH => ADP + NADPH + H+ | cytoplasm | 2.7.1.86 | - | -
RXN-7703:NIL | NADP + H2O => NAD + Pi | cytoplasm | 3.1.3.- | - | -

Subsystem: NAD(P)/NADPH interconversion